Ascorbate and aldarate metabolism in Salmonella enterica subsp enterica serovar Typhi str Ty2
Subsystem of AGORA2 Salmonella enterica subsp enterica serovar Typhi str Ty2, a genome-scale metabolic model of Salmonella enterica subsp enterica serovar Typhi str Ty2, version 2.01. It holds 9 reactions and 16 genes.

reaction | equation | compartment | EC | gene rule | PMID
2DDPENTHL: 2-Dehydro-3-deoxy-L-arabinonate hydro-lyase | 2-Dehydro-3-deoxy-L-pentonate -> 2,5-Dioxopentanoate + H2O | cytosol | 4.2.1.43 | WP_000048162.1 or T_RS03845 | -
ASCBPL: L-ascorbate 6-phosphate lactonase | L-ascorbate-6-phosphate + H2O -> 3-keto-L-gulonate-6-phosphate + H+ | cytosol | 3.1.1.- | T_RS22555 | -
GALCTD: galactarate dehydratase | D-Galactarate -> 5-Dehydro-4-deoxy-D-glucarate + H2O | cytosol | 4.2.1.42 | (WP_000739136.1 or T_RS16075) or (T_RS03905 or T_RS03950 or WP_000697846.1 or T_RS17140 or WP_000822139.1) | -
D4DGCDi: 5-Dehydro-4-deoxy-D-glucarate hydro-lyase (decarboxylating), irreversible | 5-Dehydro-4-deoxy-D-glucarate + H+ -> 2,5-Dioxopentanoate + CO2 + H2O | cytosol | - | WP_000565909.1 | -
GLCRAL: 5-dehydro-4-deoxyglucarate aldolase | 5-Dehydro-4-deoxy-D-glucarate -> 2-Hydroxy-3-oxopropanoate + Pyruvate | cytosol | 4.1.2.20 | T_RS16070 | -
2DH3DGLCA: 2-dehydro-3-deoxyglucarate aldolase (EC 4.1.2.20) | 2-Hydroxy-3-oxopropanoate + Pyruvate <-> 2-Dehydro-3-deoxy-D-glucarate | cytosol | 4.1.2.20 | T_RS16070 | -
GLCRD: glucarate dehydratase | D-glucarate(2-) -> 5-Dehydro-4-deoxy-D-glucarate + H2O | cytosol | 4.2.1.40 | WP_000107119.1 or WP_071525169.1 or T_RS14555 | -
GLCRHL: D-glucarate hydro-lyase | D-glucarate(2-) -> 2-Dehydro-3-deoxy-D-glucarate + H2O | cytosol | 4.2.1.40 | T_RS14555 or WP_071525169.1 or WP_000107119.1 | -
LGCN14LACH: L-Gulono-1,4-lactone lactonohydrolase | L-gulono-1,4-lactone + H2O <-> L-gulonate + H+ | cytosol | - | WP_000560526.1 | -

Genes: WP_000048162.1, T_RS03845, T_RS16070, T_RS22555, WP_000565909.1, WP_000739136.1, T_RS16075, T_RS03905, T_RS03950, WP_000697846.1, T_RS17140, WP_000822139.1, WP_000107119.1, WP_071525169.1, T_RS14555, WP_000560526.1